# Metabolic pathways - Enterobacter hormaechei subsp. xiangfangensis (part 9 of 9)
KEGG pathway exf01100
Organism: Enterobacter hormaechei subsp. xiangfangensis (Prokaryotes > Bacteria > Enterobacteria > Enterobacter)
Genes are placed on KEGG's reference pathway by orthology. The organism may not use every step.

Further reactions:
- Nicotinamide-beta-riboside <=> Nicotinamide. Nicotinamide-beta-riboside + Orthophosphate <=> Nicotinamide + alpha-D-Ribose 1-phosphate (R02294, EC 2.4.2.1). Catalysed by purine-nucleoside phosphorylase: BFV63_03195.
- Nicotinamide-beta-riboside <=> Nicotinamide D-ribonucleotide. Nicotinamide D-ribonucleotide + H2O <=> Nicotinamide-beta-riboside + Orthophosphate (R02323, EC 3.1.3.5). Catalysed by 5'-nucleotidase: BFV63_06230; 5'/3'-nucleotidase: BFV63_17455; 5'-nucleotidase / UDP-sugar diphosphatase: ushA.
- Nicotinamide D-ribonucleotide <=> NAD+. NAD+ + H2O <=> AMP + Nicotinamide D-ribonucleotide (R00103, EC 3.6.1.22, 3.6.1.9). Catalysed by NAD+ diphosphatase: nudC; nucleoside triphosphate diphosphatase: BFV63_17575.
- Nicotinamide D-ribonucleotide <=> NAD+. ATP + Nicotinamide D-ribonucleotide <=> Diphosphate + NAD+ (R00137, EC 2.7.7.1, 2.7.7.18). Catalysed by nicotinate-nucleotide adenylyltransferase: BFV63_06095; HTH-type transcriptional regulator, transcriptional repressor of NAD biosynthesis genes: BFV63_03245.
- Nicotinamide D-ribonucleotide <=> Nicotinate D-ribonucleotide. Nicotinamide D-ribonucleotide + H2O <=> Nicotinate D-ribonucleotide + Ammonia (R02322, EC 3.5.1.42). Catalysed by nicotinamide-nucleotide amidase: BFV63_17180.
- Nicotinamide-beta-riboside <=> Nicotinamide D-ribonucleotide. ATP + Nicotinamide-beta-riboside <=> ADP + Nicotinamide D-ribonucleotide (R02324, EC 2.7.1.22). Catalysed by HTH-type transcriptional regulator, transcriptional repressor of NAD biosynthesis genes: BFV63_03245.
- L-Rhamnose <=> L-Rhamnulose (R02437, EC 5.3.1.14). Catalysed by L-rhamnose isomerase: BFV63_21745.
- L-Rhamnulose <=> L-Rhamnulose 1-phosphate. ATP + L-Rhamnulose <=> ADP + L-Rhamnulose 1-phosphate (R03014, EC 2.7.1.5). Catalysed by rhamnulokinase: BFV63_21740.
- L-Rhamnulose 1-phosphate <=> Glycerone phosphate. L-Rhamnulose 1-phosphate <=> Glycerone phosphate + (S)-Lactaldehyde (R02263, EC 4.1.2.19). Catalysed by rhamnulose-1-phosphate aldolase: BFV63_21750.
- Deoxycytidine <=> Deoxyuridine. Deoxycytidine + H2O <=> Deoxyuridine + Ammonia (R02485, EC 3.5.4.5). Catalysed by cytidine deaminase: BFV63_14705.
- Deoxyuridine <=> dUMP. ATP + Deoxyuridine <=> ADP + dUMP (R02099, EC 2.7.1.21). Catalysed by thymidine kinase: BFV63_12405.
- Deoxyuridine <=> dUMP. dUMP + H2O <=> Deoxyuridine + Orthophosphate (R02102, EC 3.1.3.5, 3.1.3.89, 3.1.3.-). Catalysed by 5'-nucleotidase: BFV63_06230; 5'/3'-nucleotidase: BFV63_17455; 5'-deoxynucleotidase: BFV63_15190; pyrimidine 5'-nucleotidase: BFV63_03140; 5'-nucleotidase / UDP-sugar diphosphatase: ushA.
- Deoxyuridine <=> Uracil. Deoxyuridine + Orthophosphate <=> Uracil + 2-Deoxy-D-ribose 1-phosphate (R02484, EC 2.4.2.3, 2.4.2.4, 2.4.2.1). Catalysed by uridine phosphorylase: BFV63_01015; thymidine phosphorylase: BFV63_03185; purine-nucleoside phosphorylase: BFV63_03195.
- (R)-Lactaldehyde <=> Methylglyoxal. (R)-Lactaldehyde + NAD+ <=> Methylglyoxal + NADH + H+ (R02527, EC 1.1.1.79). Catalysed by glyoxylate/hydroxypyruvate reductase: BFV63_07905.
- (R)-S-Lactoylglutathione <=> Methylglyoxal. (R)-S-Lactoylglutathione <=> Glutathione + Methylglyoxal (R02530, EC 4.4.1.5). Catalysed by lactoylglutathione lyase: BFV63_09630.
- Mannitol <=> D-Mannitol 1-phosphate. Protein N(pi)-phospho-L-histidine + Mannitol <=> Protein histidine + D-Mannitol 1-phosphate (R02704, EC 2.7.1.197). Catalysed by mannitol PTS system EIIA component: cmtB (BFV63_18280); mannitol PTS system EIICBA or EIICB component: BFV63_18275, BFV63_21305.
- beta-D-Fructose 6-phosphate <=> alpha-D-Glucose 6-phosphate. alpha-D-Glucose 6-phosphate <=> beta-D-Fructose 6-phosphate (R02740, EC 5.3.1.9). Catalysed by glucose-6-phosphate isomerase: BFV63_01435.
- 2-Deoxy-D-ribose 1-phosphate <=> 2-Deoxy-D-ribose 5-phosphate (R02749, EC 5.4.2.7). Catalysed by phosphopentomutase: BFV63_03190.
- 2-Deoxy-D-ribose 5-phosphate <=> D-Glyceraldehyde 3-phosphate. 2-Deoxy-D-ribose 5-phosphate <=> D-Glyceraldehyde 3-phosphate + Acetaldehyde (R01066, EC 4.1.2.4). Catalysed by deoxyribose-phosphate aldolase: BFV63_03180.
- 2-Deoxy-D-ribose 5-phosphate <=> Deoxyribose. 2-Deoxy-D-ribose 5-phosphate + ADP <=> Deoxyribose + ATP (R02750, EC 2.7.1.15). Catalysed by ribokinase: BFV63_22030.
- 3-Oxoacyl-[acyl-carrier protein] <=> (3R)-3-Hydroxyacyl-[acyl-carrier protein]. (3R)-3-Hydroxyacyl-[acyl-carrier protein] + NADP+ <=> 3-Oxoacyl-[acyl-carrier protein] + NADPH + H+ (R02767, EC 1.1.1.100). Catalysed by 3-oxoacyl-[acyl-carrier protein] reductase: BFV63_04320, BFV63_05845, fabG, BFV63_20880.
- (3R)-3-Hydroxyacyl-[acyl-carrier protein] <=> trans-2,3-Dehydroacyl-[acyl-carrier protein]. (3R)-3-Hydroxyacyl-[acyl-carrier protein] <=> trans-2,3-Dehydroacyl-[acyl-carrier protein] + H2O (R10208, EC 4.2.1.59). Catalysed by 3-hydroxyacyl-[acyl-carrier protein] dehydratase / trans-2-decenoyl-[acyl-carrier protein] isomerase: BFV63_07635; 3-hydroxyacyl-[acyl-carrier-protein] dehydratase: BFV63_04085.
- UDP-N-acetylmuramoyl-L-alanine <=> UDP-N-acetylmuramoyl-L-alanyl-D-glutamate. ATP + UDP-N-acetylmuramoyl-L-alanine + D-Glutamate <=> ADP + Orthophosphate + UDP-N-acetylmuramoyl-L-alanyl-D-glutamate (R02783, EC 6.3.2.9). Catalysed by UDP-N-acetylmuramoylalanine--D-glutamate ligase: murD (BFV63_03630).
- UDP-N-acetylmuramoyl-L-alanyl-gamma-D-glutamyl-L-lysine <=> UDPMurNAc(oyl-L-Ala-D-gamma-Glu-L-Lys-D-Ala-D-Ala). ATP + UDP-N-acetylmuramoyl-L-alanyl-gamma-D-glutamyl-L-lysine + D-Alanyl-D-alanine <=> ADP + Orthophosphate + UDPMurNAc(oyl-L-Ala-D-gamma-Glu-L-Lys-D-Ala-D-Ala) (R04573, EC 6.3.2.10). Catalysed by UDP-N-acetylmuramoyl-tripeptide--D-alanyl-D-alanine ligase: BFV63_03620.
- UDPMurNAc(oyl-L-Ala-D-gamma-Glu-L-Lys-D-Ala-D-Ala) <=> MurAc(oyl-L-Ala-D-gamma-Glu-L-Lys-D-Ala-D-Ala)-diphospho-undecaprenol. UDPMurNAc(oyl-L-Ala-D-gamma-Glu-L-Lys-D-Ala-D-Ala) + di-trans,poly-cis-Undecaprenyl phosphate <=> UMP + MurAc(oyl-L-Ala-D-gamma-Glu-L-Lys-D-Ala-D-Ala)-diphospho-undecaprenol (R05629, EC 2.7.8.13). Catalysed by phospho-N-acetylmuramoyl-pentapeptide-transferase: BFV63_03625.
- MurAc(oyl-L-Ala-D-gamma-Glu-L-Lys-D-Ala-D-Ala)-diphospho-undecaprenol <=> Undecaprenyl-diphospho-N-acetylmuramoyl-(N-acetylglucosamine)-L-alanyl-gamma-D-glutamyl-L-lysyl-D-alanyl-D-alanine. MurAc(oyl-L-Ala-D-gamma-Glu-L-Lys-D-Ala-D-Ala)-diphospho-undecaprenol + UDP-N-acetyl-alpha-D-glucosamine <=> Undecaprenyl-diphospho-N-acetylmuramoyl-(N-acetylglucosamine)-L-alanyl-gamma-D-glutamyl-L-lysyl-D-alanyl-D-alanine + UDP (R05662, EC 2.4.1.227). Catalysed by UDP-N-acetylglucosamine--N-acetylmuramyl-(pentapeptide) pyrophosphoryl-undecaprenol N-acetylglucosamine transferase: BFV63_03640.
- XTP <=> Xanthosine 5'-phosphate. XTP + H2O <=> Xanthosine 5'-phosphate + Diphosphate (R02720, EC 3.6.1.66). Catalysed by XTP/dITP diphosphohydrolase: BFV63_18445.
- Pantetheine <=> Pantetheine 4'-phosphate. ATP + Pantetheine <=> ADP + Pantetheine 4'-phosphate (R02971, EC 2.7.1.33). Catalysed by type I pantothenate kinase: BFV63_01190.
- UDP-N-acetylmuramoyl-L-alanine <=> UDP-N-acetylmuramate. ATP + UDP-N-acetylmuramate + L-Alanine <=> ADP + Orthophosphate + UDP-N-acetylmuramoyl-L-alanine (R03193, EC 6.3.2.8). Catalysed by UDP-N-acetylmuramate--alanine ligase: BFV63_03645.
- O-Acetyl-L-homoserine <=> L-Cystathionine. O-Acetyl-L-homoserine + L-Cysteine <=> L-Cystathionine + Acetate (R03217, EC 2.5.1.48). Catalysed by cystathionine gamma-synthase: BFV63_21575.
- 4-Trimethylammoniobutanal <=> 4-Trimethylammoniobutanoate. 4-Trimethylammoniobutanal + NAD+ + H2O <=> 4-Trimethylammoniobutanoate + NADH + H+ (R03283, EC 1.2.1.3). Catalysed by aldehyde dehydrogenase (NAD+): BFV63_02890.
- 3-Hydroxyphenylacetate <=> 3,4-Dihydroxyphenylacetate. 3-Hydroxyphenylacetate + Oxygen + NADH + H+ <=> 3,4-Dihydroxyphenylacetate + NAD+ + H2O (R03299, EC 1.14.14.9). Catalysed by 4-hydroxyphenylacetate 3-monooxygenase: BFV63_02975; flavin reductase (NADH): BFV63_02970.
- 2-Carboxy-2,5-dihydro-5-oxofuran-2-acetate <=> 2-Oxo-2,3-dihydrofuran-5-acetate. 2-Carboxy-2,5-dihydro-5-oxofuran-2-acetate <=> 2-Oxo-2,3-dihydrofuran-5-acetate + CO2 (R03470, EC 4.1.1.44). Catalysed by 4-carboxymuconolactone decarboxylase: BFV63_11150.
- 2',3'-Cyclic AMP <=> 3'-AMP. 2',3'-Cyclic AMP + H2O <=> 3'-AMP (R03537, EC 3.1.4.16). Catalysed by 2',3'-cyclic-nucleotide 2'-phosphodiesterase / 3'-nucleotidase: BFV63_02270.
- 3'-AMP <=> Adenosine. 3'-AMP + H2O <=> Adenosine + Orthophosphate (R01562, EC 3.1.3.6). Catalysed by 2',3'-cyclic-nucleotide 2'-phosphodiesterase / 3'-nucleotidase: BFV63_02270; 5'/3'-nucleotidase: BFV63_17455.
- 2',3'-Cyclic UMP <=> 3'-UMP. 2',3'-Cyclic UMP + H2O <=> 3'-UMP (R03538, EC 3.1.4.16). Catalysed by 2',3'-cyclic-nucleotide 2'-phosphodiesterase / 3'-nucleotidase: BFV63_02270.
- 3'-UMP <=> Uridine. 3'-UMP + H2O <=> Uridine + Orthophosphate (R01877, EC 3.1.3.6). Catalysed by 2',3'-cyclic-nucleotide 2'-phosphodiesterase / 3'-nucleotidase: BFV63_02270; 5'/3'-nucleotidase: BFV63_17455.
- Carbamate <=> Carbamoyl phosphate. ATP + Carbamate <=> ADP + Carbamoyl phosphate (R01395, EC 2.7.2.2, 6.3.5.5). Catalysed by carbamate kinase: BFV63_02515, BFV63_16985; carbamoyl-phosphate synthase large subunit: BFV63_03420; carbamoyl-phosphate synthase small subunit: BFV63_03415.
- L-Selenocysteine <=> L-Alanine + Hydrogen selenide. L-Selenocysteine + Reduced acceptor <=> Hydrogen selenide + L-Alanine + Acceptor (R03599, EC 4.4.1.16). Catalysed by cysteine desulfurase / selenocysteine lyase: BFV63_09420.
- Hydrogen selenide <=> Selenophosphoric acid. ATP + Hydrogen selenide + H2O <=> AMP + Selenophosphoric acid + Orthophosphate (R03595, EC 2.7.9.3). Catalysed by selenide, water dikinase: BFV63_08970.
- Selenophosphoric acid <=> L-Selenocysteinyl-tRNA(Sec). L-Seryl-tRNA(Sec) + Selenophosphoric acid <=> L-Selenocysteinyl-tRNA(Sec) + Orthophosphate (R08219, EC 2.9.1.1). Catalysed by L-seryl-tRNA(Ser) seleniumtransferase: BFV63_02405, BFV63_21295.
- Linoleate <=> Phosphatidylcholine. Phosphatidylcholine + H2O <=> 1-Acyl-sn-glycero-3-phosphocholine + Linoleate (R07064, EC 3.1.1.4). Catalysed by phospholipase A1/A2: BFV63_00965.
- Glutaminyl-tRNA <=> L-Glutamine. ATP + L-Glutamine + tRNA(Gln) <=> AMP + Diphosphate + Glutaminyl-tRNA (R03652, EC 6.1.1.18). Catalysed by glutaminyl-tRNA synthetase: BFV63_06255.
- Aminoacetone <=> Methylglyoxal. Aminoacetone + H2O + Oxygen <=> Methylglyoxal + Ammonia + Hydrogen peroxide (R02529, EC 1.4.3.21). Catalysed by primary-amine oxidase: tynA.
- Phylloquinone <=> Phylloquinol. Phylloquinone + NADH + H+ <=> Phylloquinol + NAD+ (R03816, EC 1.6.5.2). Catalysed by NAD(P)H dehydrogenase (quinone): BFV63_07780; NAD(P)H dehydrogenase (quinone): BFV63_02260.
- 2',3'-Cyclic CMP <=> 3'-CMP. 2',3'-Cyclic CMP + H2O <=> 3'-CMP (R03929, EC 3.1.4.16). Catalysed by 2',3'-cyclic-nucleotide 2'-phosphodiesterase / 3'-nucleotidase: BFV63_02270.
- 3'-CMP <=> Cytidine. 3'-CMP + H2O <=> Cytidine + Orthophosphate (R02370, EC 3.1.3.6). Catalysed by 2',3'-cyclic-nucleotide 2'-phosphodiesterase / 3'-nucleotidase: BFV63_02270; 5'/3'-nucleotidase: BFV63_17455.
- 3-Hydroxyisovaleryl-CoA <=> 3-Methylcrotonyl-CoA. 3-Hydroxyisovaleryl-CoA <=> 3-Methylcrotonyl-CoA + H2O (R04137, EC 4.2.1.17). Catalysed by enoyl-CoA hydratase: BFV63_10455; 3-hydroxyacyl-CoA dehydrogenase / enoyl-CoA hydratase / 3-hydroxybutyryl-CoA epimerase: BFV63_15425; 3-hydroxyacyl-CoA dehydrogenase / enoyl-CoA hydratase / 3-hydroxybutyryl-CoA epimerase / enoyl-CoA isomerase: BFV63_21140.
- Globoside <=> alpha-D-Galactosyl-(1->4)-beta-D-galactosyl-(1->4)-beta-D-glucosyl-(1<->1)-ceramide. alpha-D-Galactosyl-(1->4)-beta-D-galactosyl-(1->4)-beta-D-glucosyl-(1<->1)-ceramide + N-Acetyl-D-galactosamine <=> Globoside + H2O (R04184, EC 3.2.1.52). Catalysed by hexosaminidase: BFV63_02475.
- alpha-D-Galactosyl-(1->4)-beta-D-galactosyl-(1->4)-beta-D-glucosyl-(1<->1)-ceramide <=> Lactosylceramide. alpha-D-Galactosyl-(1->4)-beta-D-galactosyl-(1->4)-beta-D-glucosyl-(1<->1)-ceramide + H2O <=> D-Galactose + Lactosylceramide (R03618, EC 3.2.1.22). Catalysed by alpha-galactosidase: BFV63_21790.
- (2S,3S)-3-Hydroxy-2-methylbutanoyl-CoA <=> 2-Methylacetoacetyl-CoA. (2S,3S)-3-Hydroxy-2-methylbutanoyl-CoA + NAD+ <=> 2-Methylacetoacetyl-CoA + NADH + H+ (R04203, EC 1.1.1.35). Catalysed by 3-hydroxyacyl-CoA dehydrogenase / enoyl-CoA hydratase / 3-hydroxybutyryl-CoA epimerase: BFV63_15425; 3-hydroxyacyl-CoA dehydrogenase / enoyl-CoA hydratase / 3-hydroxybutyryl-CoA epimerase / enoyl-CoA isomerase: BFV63_21140.
- (2S,3S)-3-Hydroxy-2-methylbutanoyl-CoA <=> 2-Methylbut-2-enoyl-CoA. (2S,3S)-3-Hydroxy-2-methylbutanoyl-CoA <=> 2-Methylbut-2-enoyl-CoA + H2O (R04204, EC 4.2.1.17). Catalysed by enoyl-CoA hydratase: BFV63_10455; 3-hydroxyacyl-CoA dehydrogenase / enoyl-CoA hydratase / 3-hydroxybutyryl-CoA epimerase: BFV63_15425; 3-hydroxyacyl-CoA dehydrogenase / enoyl-CoA hydratase / 3-hydroxybutyryl-CoA epimerase / enoyl-CoA isomerase: BFV63_21140.
- N-Acetyl-D-galactosaminyl-(N-acetylneuraminyl)-D-galactosyl-D-glucosylceramide <=> GM3. N-Acetyl-D-galactosaminyl-(N-acetylneuraminyl)-D-galactosyl-D-glucosylceramide + H2O <=> GM3 + N-Acetyl-D-galactosamine (R04586, EC 3.2.1.52). Catalysed by hexosaminidase: BFV63_02475.
- Phenylpropanoate <=> cis-3-(Carboxy-ethyl)-3,5-cyclo-hexadiene-1,2-diol. Phenylpropanoate + Oxygen + NADH + H+ <=> cis-3-(Carboxy-ethyl)-3,5-cyclo-hexadiene-1,2-diol + NAD+ (R06782, EC 1.14.12.19). Catalysed by 3-phenylpropionate/trans-cinnamate dioxygenase ferredoxin reductase component: BFV63_18330.
- 5-Hydroxyindoleacetaldehyde <=> 5-Hydroxyindoleacetate. 5-Hydroxyindoleacetaldehyde + NAD+ + H2O <=> 5-Hydroxyindoleacetate + H+ + NADH (R04903, EC 1.2.1.3). Catalysed by aldehyde dehydrogenase (NAD+): BFV63_02890.
- Se-Methyl-L-selenocysteine <=> Methaneselenol. Se-Methyl-L-selenocysteine + H2O <=> Pyruvate + Ammonia + Methaneselenol (R09366, EC 4.4.1.1). Catalysed by cystathionine gamma-lyase: BFV63_09445.
- L-Selenocysteine <=> L-Selenocystathionine. O-Phosphorylhomoserine + L-Selenocysteine <=> L-Selenocystathionine + Orthophosphate (R04944, EC 2.5.1.48). Catalysed by cystathionine gamma-synthase: BFV63_21575.
- L-Selenocystathionine <=> Selenohomocysteine. L-Selenocystathionine + H2O <=> Selenohomocysteine + Ammonia + Pyruvate (R04941, EC 4.4.1.13). Catalysed by cysteine-S-conjugate beta-lyase: BFV63_18660; cysteine-S-conjugate beta-lyase: BFV63_09790, BFV63_19260.
- Selenohomocysteine <=> L-Selenomethionine. Selenohomocysteine + 5-Methyltetrahydropteroyltri-L-glutamate <=> L-Selenomethionine + Tetrahydropteroyltri-L-glutamate (R09365, EC 2.1.1.13, 2.1.1.14). Catalysed by 5-methyltetrahydrofolate--homocysteine methyltransferase: BFV63_01395; 5-methyltetrahydropteroyltriglutamate--homocysteine methyltransferase: BFV63_01005, BFV63_10570.
- L-Selenomethionine <=> Methaneselenol. L-Selenomethionine + H2O <=> Methaneselenol + Ammonia + 2-Oxobutanoate (R04770, EC 4.4.1.1). Catalysed by cystathionine gamma-lyase: BFV63_09445.
- L-Selenomethionine <=> Selenomethionyl-tRNA(Met). ATP + L-Selenomethionine + tRNA(Met) <=> AMP + Diphosphate + Selenomethionyl-tRNA(Met) (R04773, EC 6.1.1.10). Catalysed by methionyl-tRNA synthetase: metG (BFV63_14605).
- L-Selenocysteine <=> L-Selenocystathionine. O-Succinyl-L-homoserine + L-Selenocysteine <=> L-Selenocystathionine + Succinate (R04946, EC 2.5.1.48). Catalysed by cystathionine gamma-synthase: BFV63_21575.
- GA2 <=> Lactosylceramide. GA2 + H2O <=> Lactosylceramide + N-Acetyl-D-galactosamine (R03492, EC 3.2.1.52). Catalysed by hexosaminidase: BFV63_02475.
- 2',3'-Cyclic GMP <=> Guanosine 3'-phosphate. 2',3'-Cyclic GMP + H2O <=> Guanosine 3'-phosphate (R05135, EC 3.1.4.16). Catalysed by 2',3'-cyclic-nucleotide 2'-phosphodiesterase / 3'-nucleotidase: BFV63_02270.
- Guanosine 3'-phosphate <=> Guanosine. Guanosine 3'-phosphate + H2O <=> Guanosine + Orthophosphate (R02148, EC 3.1.3.6). Catalysed by 2',3'-cyclic-nucleotide 2'-phosphodiesterase / 3'-nucleotidase: BFV63_02270; 5'/3'-nucleotidase: BFV63_17455.
- trans-3-Chloroacrylic acid <=> trans-3-Chloroallyl aldehyde. trans-3-Chloroallyl aldehyde + H2O <=> trans-3-Chloroacrylic acid + 2 H+ (R05237, EC 1.2.1.3). Catalysed by aldehyde dehydrogenase (NAD+): BFV63_02890.
- trans-3-Chloroallyl aldehyde <=> trans-3-Chloro-2-propene-1-ol. trans-3-Chloro-2-propene-1-ol + NAD+ <=> trans-3-Chloroallyl aldehyde + NADH + H+ (R05233, EC 1.1.1.1). Catalysed by alcohol dehydrogenase: BFV63_21775; S-(hydroxymethyl)glutathione dehydrogenase / alcohol dehydrogenase: BFV63_10710; acetaldehyde dehydrogenase / alcohol dehydrogenase: BFV63_12400; alcohol dehydrogenase, propanol-preferring: BFV63_11390.
- cis-3-Chloroacrylic acid <=> cis-3-Chloroallyl aldehyde. cis-3-Chloroallyl aldehyde + H2O <=> cis-3-Chloroacrylic acid + 2 H+ (R05238, EC 1.2.1.3). Catalysed by aldehyde dehydrogenase (NAD+): BFV63_02890.
- cis-3-Chloroallyl aldehyde <=> cis-3-Chloro-2-propene-1-ol. cis-3-Chloro-2-propene-1-ol + NAD+ <=> cis-3-Chloroallyl aldehyde + NADH + H+ (R05234, EC 1.1.1.1). Catalysed by alcohol dehydrogenase: BFV63_21775; S-(hydroxymethyl)glutathione dehydrogenase / alcohol dehydrogenase: BFV63_10710; acetaldehyde dehydrogenase / alcohol dehydrogenase: BFV63_12400; alcohol dehydrogenase, propanol-preferring: BFV63_11390.
- Chloroacetic acid <=> Chloroacetaldehyde. Chloroacetaldehyde + NAD+ + H2O <=> Chloroacetic acid + NADH + H+ (R05286, EC 1.2.1.3). Catalysed by aldehyde dehydrogenase (NAD+): BFV63_02890.
- cis-2-Chloro-4-carboxymethylenebut-2-en-1,4-olide <=> 2-Chloromaleylacetate. cis-2-Chloro-4-carboxymethylenebut-2-en-1,4-olide + H2O <=> 2-Chloromaleylacetate (R05511, EC 3.1.1.45). Catalysed by carboxymethylenebutenolidase: BFV63_01010.
- D-Galactarate <=> 5-Dehydro-4-deoxy-D-glucarate. D-Galactarate <=> 5-Dehydro-4-deoxy-D-glucarate + H2O (R05608, EC 4.2.1.42). Catalysed by galactarate dehydratase: BFV63_19205.
- Reduced riboflavin <=> Riboflavin. Reduced riboflavin + NADP+ <=> Riboflavin + NADPH + H+ (R05707, EC 1.5.1.41). Catalysed by NAD(P)H-flavin reductase: BFV63_01070.
- D-Sorbitol <=> Sorbitol 6-phosphate. Protein N(pi)-phospho-L-histidine + D-Sorbitol <=> Protein histidine + Sorbitol 6-phosphate (R05820, EC 2.7.1.198). Catalysed by glucitol/sorbitol PTS system EIIA component: BFV63_17215; glucitol/sorbitol PTS system EIIB component: srlE (BFV63_17210); glucitol/sorbitol PTS system EIIC component: srlA (BFV63_17205).
- Sorbitol 6-phosphate <=> Sorbose 1-phosphate. Sorbitol 6-phosphate + NADP+ <=> Sorbose 1-phosphate + NADPH + H+ (R03234, EC 1.1.1.-). Catalysed by L-sorbose 1-phosphate reductase: BFV63_18270.
- Sorbitol 6-phosphate <=> D-Fructose 6-phosphate. Sorbitol 6-phosphate + NAD+ <=> D-Fructose 6-phosphate + NADH + H+ (R07133, EC 1.1.1.140). Catalysed by sorbitol-6-phosphate 2-dehydrogenase: BFV63_17220.
- L-Allothreonine <=> Glycine. L-Allothreonine <=> Glycine + Acetaldehyde (R06171, EC 4.1.2.48). Catalysed by threonine aldolase: BFV63_07270.
- 1-(1-Alkenyl)-sn-glycero-3-phosphoethanolamine <=> O-1-Alk-1-enyl-2-acyl-sn-glycero-3-phosphoethanolamine. O-1-Alk-1-enyl-2-acyl-sn-glycero-3-phosphoethanolamine + H2O <=> 1-(1-Alkenyl)-sn-glycero-3-phosphoethanolamine + Carboxylate (R07379, EC 3.1.1.4). Catalysed by phospholipase A1/A2: BFV63_00965.
- (R)-Lipoate <=> Lipoyl-AMP. ATP + (R)-Lipoate <=> Diphosphate + Lipoyl-AMP (R07770, EC 6.3.1.20). Catalysed by lipoate---protein ligase: lplA.
- 4-Fluoromuconolactone <=> 2-Maleylacetate. 4-Fluoromuconolactone + H2O <=> 2-Maleylacetate + Hydrofluoric acid (R08121, EC 3.1.1.45). Catalysed by carboxymethylenebutenolidase: BFV63_01010.
- N-Acetyl-D-galactosamine <=> N-Acetyl-D-galactosamine 6-phosphate. N-Acetyl-D-galactosamine + Protein N(pi)-phospho-L-histidine <=> N-Acetyl-D-galactosamine 6-phosphate + Protein histidine (R08366, EC 2.7.1.-). Catalysed by N-acetylgalactosamine PTS system EIIA component: BFV63_19235; N-acetylgalactosamine PTS system EIIB component: BFV63_19220; N-acetylgalactosamine PTS system EIIC component: BFV63_19225; N-acetylgalactosamine PTS system EIID component: BFV63_19230.
- D-Galactosamine <=> D-Galactosamine 6-phosphate. D-Galactosamine + Protein N(pi)-phospho-L-histidine <=> D-Galactosamine 6-phosphate + Protein histidine (R08367, EC 2.7.1.-). Catalysed by N-acetylgalactosamine PTS system EIIA component: BFV63_19235.
- FADH2 <=> FAD. FADH2 + NAD+ <=> FAD + NADH + H+ (R09748, EC 1.5.1.36). Catalysed by flavin reductase (NADH): BFV63_02970.
- Reduced riboflavin <=> Riboflavin. Reduced riboflavin + NAD+ <=> Riboflavin + NADH + H+ (R09750, EC 1.5.1.36, 1.5.1.41). Catalysed by flavin reductase (NADH): BFV63_02970; NAD(P)H-flavin reductase: BFV63_01070.
- Linamarin <=> Acetone cyanohydrin. Linamarin + H2O <=> Acetone cyanohydrin + beta-D-Glucose (R10040, EC 3.2.1.21). Catalysed by beta-glucosidase: BFV63_14650.
- Biotin sulfoxide <=> Biotin. Biotin sulfoxide + NADPH + H+ <=> Biotin + NADP+ + H2O (R10127, EC 1.-.-.-). Catalysed by biotin/methionine sulfoxide reductase: BFV63_01130.
- Propane-1,2-diol <=> Hydroxyacetone. Propane-1,2-diol + NAD+ <=> Hydroxyacetone + NADH + H+ (R10717, EC 1.1.1.6). Catalysed by glycerol dehydrogenase: gldA.
- L-Allothreonine <=> L-2-Amino-3-oxobutanoic acid. L-Allothreonine + NADP+ <=> L-2-Amino-3-oxobutanoic acid + NADPH + H+ (R10851, EC 1.1.1.381). Catalysed by 3-hydroxy acid dehydrogenase / malonic semialdehyde reductase: BFV63_10305.
- (S)-2-Aminobutanoate <=> 2-Oxobutanoate. (S)-2-Aminobutanoate + 2-Oxoglutarate <=> 2-Oxobutanoate + L-Glutamate (R10991, EC 2.6.1.42). Catalysed by branched-chain amino acid aminotransferase: BFV63_21390.
- (S)-2-Aminobutanoate <=> gamma-L-Glutamyl-L-2-aminobutyrate. ATP + L-Glutamate + (S)-2-Aminobutanoate <=> ADP + Orthophosphate + gamma-L-Glutamyl-L-2-aminobutyrate (R10993, EC 6.3.2.2). Catalysed by glutamate---cysteine ligase: BFV63_17120.
- gamma-L-Glutamyl-L-2-aminobutyrate <=> Ophthalmate. ATP + gamma-L-Glutamyl-L-2-aminobutyrate + Glycine <=> ADP + Orthophosphate + Ophthalmate (R10994, EC 6.3.2.3). Catalysed by glutathione synthase: BFV63_18410.
- (R)-Lipoate <=> Enzyme N6-(lipoyl)lysine. ATP + (R)-Lipoate + [Lipoyl-carrier protein]-L-lysine <=> Protein N6-(lipoyl)lysine + AMP + Diphosphate (R11143, EC 6.3.1.20). Catalysed by lipoate---protein ligase: lplA.
- H. pylori KDO2-lipid IVA <=> Stearoyl-KDO2-lipid IVA. Octadecanoyl-[acyl-carrier protein] + H. pylori KDO2-lipid IVA <=> Stearoyl-KDO2-lipid IVA + Acyl-carrier protein (R12193, EC 2.3.1.-). Catalysed by Kdo2-lipid IVA lauroyltransferase/acyltransferase: BFV63_08005, BFV63_11515.
- Acyl-[acyl-carrier protein] <=> Acyl phosphate. Acyl-[acyl-carrier protein] + Orthophosphate <=> Acyl phosphate + Acyl-carrier protein (R12240, EC 2.3.1.274). Catalysed by phosphate acyltransferase: BFV63_08185.
- (R)-Lipoate <=> Lipoylprotein. ATP + (R)-Lipoate + Glycine cleavage system H <=> Lipoylprotein + AMP + Diphosphate (R12433, EC 6.3.1.20). Catalysed by lipoate---protein ligase: lplA.
- Dihydrolipoate <=> Dihydrolipoyl-AMP. ATP + Dihydrolipoate <=> Dihydrolipoyl-AMP + Diphosphate (R12434). Catalysed by lipoate---protein ligase: lplA.
- Daidzin <=> Daidzein. Daidzin + H2O <=> Daidzein + beta-D-Glucose (R13051, EC 3.2.1.21). Catalysed by beta-glucosidase: BFV63_14650.
- Acyl-[acyl-carrier protein] + Malonyl-[acyl-carrier protein] <=> 3-Oxoacyl-[acyl-carrier protein] + CO2 + Acyl-carrier protein (R02768, EC 2.3.1.179, 2.3.1.41). Catalysed by 3-oxoacyl-[acyl-carrier-protein] synthase I: BFV63_15375, BFV63_20870; 3-oxoacyl-[acyl-carrier-protein] synthase II: BFV63_08210, BFV63_20885.

Other genes on the map:
- BFV63_06445: cyd operon protein YbgT [K00424; EC 7.1.1.7]
- BFV63_22100: F0F1 ATP synthase subunit A [K02108]
- BFV63_22110: F0F1 ATP synthase subunit B [K02109]
- BFV63_22105: ATP F0F1 synthase subunit C [K02110]
- BFV63_22120: F0F1 ATP synthase subunit alpha [K02111; EC 7.1.2.2, 7.2.2.1]
- BFV63_22130: F0F1 ATP synthase subunit beta [K02112; EC 7.1.2.2, 7.2.2.1]
- BFV63_22115: F0F1 ATP synthase subunit delta [K02113]
- atpC (BFV63_22135): F0F1 ATP synthase subunit epsilon [K02114]
- BFV63_22125: F0F1 ATP synthase subunit gamma [K02115]
- BFV63_04900: cytochrome o ubiquinol oxidase subunit III [K02299]
- BFV63_04895: cytochrome o ubiquinol oxidase subunit IV [K02300]
- BFV63_06245: glucosamine-6-phosphate deaminase [K02564; EC 3.5.99.6]
- BFV63_00700: lipopolysaccharide heptosyltransferase 1 [K02841; EC 2.4.99.23]
- BFV63_00705: ADP-heptose--LPS heptosyltransferase [K02843; EC 2.4.99.24]
- BFV63_00670: glycosyl transferase family 1 [K02844; EC 2.4.1.-]
- BFV63_00675: putative lipopolysaccharide heptosyltransferase III [K02849; EC 2.4.99.25]
- BFV63_03610: peptidoglycan glycosyltransferase FtsI [K03587; EC 3.4.16.4]
- BFV63_13110: peptidoglycan synthase [K03587; EC 3.4.16.4]
- BFV63_19580: monofunctional biosynthetic peptidoglycan transglycosylase [K03814; EC 2.4.99.28]
- BFV63_08280: NADH dehydrogenase [K03885; EC 1.6.5.9]
- BFV63_11400: pyridine nucleotide-disulfide oxidoreductase [K03885; EC 1.6.5.9]
- BFV63_03940: penicillin-binding protein 1B [K05365; EC 2.4.99.28, 3.4.16.4]
- BFV63_20435: carboxypeptidase/penicillin-binding protein 1A [K05366; EC 2.4.99.28, 3.4.16.4]
- BFV63_16030: penicillin-binding protein 1C [K05367; EC 2.4.99.28]
- BFV63_06080: penicillin-binding protein 2 [K05515; EC 3.4.16.4]
- BFV63_06065: serine-type D-Ala-D-Ala carboxypeptidase [K07258; EC 3.4.16.4]
- BFV63_07020: serine-type D-Ala-D-Ala carboxypeptidase [K07258; EC 3.4.16.4]
- BFV63_14125: serine-type D-Ala-D-Ala carboxypeptidase [K07258; EC 3.4.16.4]
- BFV63_19445: serine-type D-Ala-D-Ala carboxypeptidase [K07259; EC 3.4.16.4, 3.4.21.-]
- BFV63_21900: alpha-glucosidase [K15922; EC 3.2.1.199]
- BFV63_19325: hypothetical protein [K24843]
- BFV63_12995: isomerase/hydrolase [K29029; EC 5.3.2.2]

Modules complete in this genome:
- Valine/isoleucine biosynthesis, pyruvate => valine / 2-oxobutanoate => isoleucine (M00019)
- Serine biosynthesis, glycerate-3P => serine (M00020)
- Cysteine biosynthesis, serine => cysteine (M00021)
- Shikimate pathway, phosphoenolpyruvate + erythrose-4P => chorismate (M00022)
- Tryptophan biosynthesis, chorismate => tryptophan (M00023)
- Phenylalanine biosynthesis, chorismate => phenylpyruvate => phenylalanine (M00024)
- Tyrosine biosynthesis, chorismate => HPP => tyrosine (M00025)
- Riboflavin biosynthesis, plants and bacteria, GTP => riboflavin/FMN/FAD (M00125)
- Tetrahydrofolate biosynthesis, GTP => THF (M00126)
- Fumarate reductase, prokaryotes (M00150)
- C10-C20 isoprenoid biosynthesis, bacteria (M00364)
- Histidine biosynthesis, PRPP => histidine (M00026)
- Ornithine biosynthesis, glutamate => ornithine (M00028)
- Thiamine biosynthesis, prokaryotes, AIR (+ DXP/tyrosine) => TMP/TPP (M00127)
- De novo purine biosynthesis, PRPP + glutamine => IMP (M00048)
- Adenine ribonucleotide biosynthesis, IMP => ADP,ATP (M00049)
- Guanine ribonucleotide biosynthesis, IMP => GDP,GTP (M00050)
- De novo pyrimidine biosynthesis, glutamine (+ PRPP) => UMP (M00051)
- Pyrimidine ribonucleotide biosynthesis, UMP => UDP/UTP,CDP/CTP (M00052)
- Deoxyribonucleotide biosynthesis, ADP/GDP/CDP/UDP => dATP/dGTP/dCTP/dUTP (M00053)
- Methionine salvage pathway (M00034)
- beta-Oxidation, acyl-CoA synthesis (M00086)
- Polyamine biosynthesis, arginine => agmatine => putrescine => spermidine (M00133)
- KDO2-lipid A biosynthesis, Raetz pathway, LpxL-LpxM type (M00060)
- Glucuronate degradation, glucuronate => pyruvate + glyceraldehyde-3P (M00061)
- CMP-KDO biosynthesis, ribulose-5P => CMP-KDO (M00063)
- ADP-LDmanHep biosynthesis, sedoheptulose-7P => ADP-LDmanHep (M00064)
- Cytochrome bd ubiquinol oxidase (M00153)
- Cysteine biosynthesis, homocysteine + serine => cysteine (M00338)
- Histidine degradation, histidine => N-formiminoglutamate => glutamate (M00045)
- NADH:quinone oxidoreductase, prokaryotes (M00144)
- Succinate dehydrogenase, prokaryotes (M00149)
- Citrate cycle, first carbon oxidation, oxaloacetate => 2-oxoglutarate (M00010)
- Citrate cycle, second carbon oxidation, 2-oxoglutarate => oxaloacetate (M00011)
- Glyoxylate cycle (M00012)
- Glycolysis, core module involving three-carbon compounds (M00002)
- Gluconeogenesis, oxaloacetate => fructose-6P (M00003)
- Pentose phosphate pathway (Pentose phosphate cycle) (M00004)
- PRPP biosynthesis, ribose-5P => PRPP (M00005)
- Pentose phosphate pathway, oxidative phase, glucose-6P => ribulose-5P (M00006)
- Glycolysis (Embden-Meyerhof pathway), glucose => pyruvate (M00001)
- NAD biosynthesis, aspartate => quinolinate => NAD (M00115)
- Menaquinone biosynthesis, chorismate (+ polyprenyl-PP) => menaquinol (M00116)
- Ubiquinone biosynthesis, prokaryotes, chorismate (+ polyprenyl-PP) => ubiquinol (M00117)
- Glutathione biosynthesis, glutamate => glutathione (M00118)
- Pantothenate biosynthesis, valine/L-aspartate => pantothenate (M00119)
- Pentose phosphate pathway, non-oxidative phase, fructose-6P => ribose-5P (M00007)
- Entner-Doudoroff pathway, glucose-6P => glyceraldehyde-3P + pyruvate (M00008)
- Citrate cycle (TCA cycle, Krebs cycle) (M00009)
- Proline biosynthesis, glutamate => proline (M00015)
- Lysine biosynthesis, succinyl-DAP pathway, aspartate => lysine (M00016)
- Methionine biosynthesis, aspartate => homoserine => methionine (M00017)
- Threonine biosynthesis, aspartate => homoserine => threonine (M00018)
- Coenzyme A biosynthesis, pantothenate => CoA (M00120)
- Heme biosynthesis, plants and bacteria, glutamate => heme (M00121)
- Biotin biosynthesis, pimeloyl-ACP/CoA => biotin (M00123)
- Pyridoxal phosphate biosynthesis, erythrose-4P => pyridoxal-P (M00124)
- C5 isoprenoid biosynthesis, non-mevalonate pathway (M00096)
- Assimilatory sulfate reduction, sulfate => H2S (M00176)
- Homoprotocatechuate degradation, homoprotocatechuate => 2-oxohept-3-enedioate (M00533)
- UDP-Glc biosynthesis, Glc => UDP-Glc (M00549)
- Ascorbate degradation, ascorbate => D-xylulose-5P (M00550)
- Galactonate degradation, De Ley-Doudoroff pathway, galactonate => glycerate-3P (M00552)
- Betaine biosynthesis, choline => betaine (M00555)
- Glycine cleavage system (M00621)
- Galactose degradation, Leloir pathway, galactose => alpha-D-glucose-1P (M00632)
- Cytochrome o ubiquinol oxidase (M00417)
- Assimilatory nitrate reduction, nitrate => ammonia (M00531)
- UDP-Gal biosynthesis, Gal => UDP-Gal (M00554)
- Dissimilatory nitrate reduction, nitrate => ammonia (M00530)
- Trehalose biosynthesis, D-glucose-1P => trehalose (M00565)
- Isoleucine biosynthesis, threonine => 2-oxobutanoate => isoleucine (M00570)
- Pimeloyl-ACP biosynthesis, BioC-BioH pathway, malonyl-ACP => pimeloyl-ACP (M00572)
- Galacturonate degradation, bacteria, galacturonate => pyruvate + glyceraldehyde-3P (M00631)
- F-type ATPase, prokaryotes and chloroplasts (M00157)
- Phosphate acetyltransferase-acetate kinase pathway, acetyl-CoA => acetate (M00579)
- Leucine biosynthesis, 2-oxoisovalerate => 2-oxoisocaproate (M00432)
- Fatty acid biosynthesis, initiation (M00082)
- Fatty acid biosynthesis, elongation (M00083)
- CAM (Crassulacean acid metabolism), dark (M00168)
- Pyruvate oxidation, pyruvate => acetyl-CoA (M00307)
- beta-Oxidation (M00087)
- Phosphatidylethanolamine (PE) biosynthesis, PA => PS => PE (M00093)
- Arginine biosynthesis, ornithine => arginine (M00844)
- Siroheme biosynthesis, glutamyl-tRNA => siroheme (M00846)
- Glycogen degradation, glycogen => glucose-6P (M00855)
- Glycogen biosynthesis, glucose-1P => glycogen/starch (M00854)
- Arginine succinyltransferase pathway, arginine => glutamate (M00879)
- Lipoic acid biosynthesis, plants and bacteria, octanoyl-ACP => dihydrolipoyl-E2/H (M00881)
- Molybdenum cofactor biosynthesis, GTP => molybdenum cofactor (M00880)
- Phenylacetate degradation, phenylaxetate => acetyl-CoA/succinyl-CoA (M00878)
- Pyrimidine deoxyribonucleotide biosynthesis, UDP => dTTP (M00938)
- Pyrimidine degradation, uracil => 3-hydroxypropanoate (M00939)
- Proline degradation, proline => glutamate (M00970)
- UDP-GlcNAc biosynthesis, prokaryotes, Fru-6P => UDP-GlcNAc (M00909)
- Aerobactin biosynthesis, lysine => aerobactin (M00918)
- Thiamine salvage pathway, HMP/HET => TMP (M00899)
- Ubiquinone biosynthesis, O2-independent, prokaryotes, chorismate (+ polyprenyl-PP) => ubiquinol (M00989)
- UDP-MurNAc biosynthesis, Fru-6P => UDP-MurNAc (M00995)
- GDP-L-Fuc biosynthesis, GDP-Man => GDP-L-Fuc (M01016)
- PreQ1 biosynthesis, GTP => 7-Aminomethyl-7-deazaguanine (M00988)
- UDP-GlcA/GalA biosynthesis, UDP-Glc => UDP-GlcA => UDP-GalA (M00999)
- Sulfoquinovose degradation, sulfoglycolytic Embden-Meyerhof pathway, beta-sulfoquinovose => (S)-DHPS (M01049)
- UDP-ManNAcA biosynthesis, UDP-GlcNAc => UDP-ManNAcA (M01014)
- dTDP-D-Fuc4NAc biosynthesis, Glc-1P => dTDP-D-Fuc4NAc (M01025)
- GDP-Man biosynthesis, Fru-6P => GDP-Man (M01000)
